Pathway: Phosphotransferase system (PTS) - Streptococcus pneumoniae A026 (serotype 19F)
KEGG pathway spnn02060
Organism: Streptococcus pneumoniae A026 (serotype 19F) (Prokaryotes > Bacteria > Bacilli > Streptococcus)
Genes are placed on KEGG's reference pathway by orthology. The organism may not use every step.
Class: Environmental Information Processing > Membrane transport

[Interactions and regulation (reference wiring, genes placed by orthology)]
  T308_04870 [ptsI] activates T308_04865 [ptsH] by phosphorylation.
  T308_04865 [ptsH] activates T308_07680 [ptsG], T308_07865 [scrA], T308_02730 [bglF], T308_08555 [treB], the complex of T308_02310 [lacE]/T308_04830 [lacE] + T308_02300 [lacF]/T308_04825 [lacF], the complex of celD/T308_01220 [celB] + celB/T308_01215 [celA]/T308_09580 [celA] + T308_01210 [celC]/T308_01545 [celC]/T308_09585 [celC], the complex of T308_00245 [manZ]/T308_01380 [manZ]/T308_10360 [manZ] + T308_00240 [manY]/T308_01385 [manY] + T308_00250 [manXa]/T308_10375 [manXa]/T308_01390 [manX], the complex of T308_01620 [agaV] + T308_01630 [agaE] + T308_01625 [agaW] + T308_01610 [agaF], T308_01610 [agaF], the complex of T308_09640 [ulaC] + T308_09645 [ulaB]/T308_10210 [ulaB] and the complex of T308_03035 [gatB]/T308_04780 [gatB] + T308_03040 [gatC] + T308_03030 [gatA]/T308_04775 [gatA] by phosphorylation.
  T308_07680 [ptsG] is linked to D-Glucose 6-phosphate (relation type not given).
  The complex of T308_00245 [manZ]/T308_01380 [manZ]/T308_10360 [manZ] + T308_00240 [manY]/T308_01385 [manY] + T308_00250 [manXa]/T308_10375 [manXa]/T308_01390 [manX] is linked to D-Mannose 6-phosphate (relation type not given).
  T308_02730 [bglF] is linked to Arbutin 6-phosphate/Salicin 6-phosphate (relation type not given).
  T308_07865 [scrA] is linked to Sucrose 6-phosphate (relation type not given).
  T308_01610 [agaF] is linked to D-Galactosamine 6-phosphate (relation type not given).
  The complex of T308_01620 [agaV] + T308_01630 [agaE] + T308_01625 [agaW] + T308_01610 [agaF] is linked to N-Acetyl-D-galactosamine 6-phosphate (relation type not given).
  T308_08555 [treB] is linked to alpha,alpha'-Trehalose 6-phosphate (relation type not given).
  The complex of T308_02310 [lacE]/T308_04830 [lacE] + T308_02300 [lacF]/T308_04825 [lacF] is linked to Lactose 6'-phosphate (relation type not given).
  The complex of T308_03035 [gatB]/T308_04780 [gatB] + T308_03040 [gatC] + T308_03030 [gatA]/T308_04775 [gatA] is linked to D-Galactose 6-phosphate (relation type not given).
  The complex of T308_09640 [ulaC] + T308_09645 [ulaB]/T308_10210 [ulaB] is linked to L-Ascorbate 6-phosphate (relation type not given).
  The complex of celD/T308_01220 [celB] + celB/T308_01215 [celA]/T308_09580 [celA] + T308_01210 [celC]/T308_01545 [celC]/T308_09585 [celC] is linked to N,N'-Diacetylchitobiose 6'-phosphate/6-Phospho-beta-D-glucosyl-(1,4)-D-glucose (relation type not given).
  T308_04865 [ptsH] activates T308_06240 [fruA] group (T308_06240 [fruA], T308_07360 [fruA], T308_07365 [fruAb], T308_07370 [fruB]) by phosphorylation.
  D-Glucose is linked to T308_07680 [ptsG] (relation type not given).
  D-Mannose is linked to the complex of T308_00245 [manZ]/T308_01380 [manZ]/T308_10360 [manZ] + T308_00240 [manY]/T308_01385 [manY] + T308_00250 [manXa]/T308_10375 [manXa]/T308_01390 [manX] (relation type not given).
  T308_06245 [fruK] is linked to beta-D-Fructose 1,6-bisphosphate (relation type not given).
  Sucrose is linked to T308_07865 [scrA] (relation type not given).
  Arbutin/Salicin is linked to T308_02730 [bglF] (relation type not given).
  N-Acetyl-D-galactosamine is linked to the complex of T308_01620 [agaV] + T308_01630 [agaE] + T308_01625 [agaW] + T308_01610 [agaF] (relation type not given).
  D-Galactosamine is linked to T308_01610 [agaF] (relation type not given).
  alpha,alpha-Trehalose is linked to T308_08555 [treB] (relation type not given).
  Lactose is linked to the complex of T308_02310 [lacE]/T308_04830 [lacE] + T308_02300 [lacF]/T308_04825 [lacF] (relation type not given).
  Ascorbate is linked to the complex of T308_09640 [ulaC] + T308_09645 [ulaB]/T308_10210 [ulaB] (relation type not given).
  D-Galactose is linked to the complex of T308_03035 [gatB]/T308_04780 [gatB] + T308_03040 [gatC] + T308_03030 [gatA]/T308_04775 [gatA] (relation type not given).
  Cellobiose/Chitobiose is linked to the complex of celD/T308_01220 [celB] + celB/T308_01215 [celA]/T308_09580 [celA] + T308_01210 [celC]/T308_01545 [celC]/T308_09585 [celC] (relation type not given).

[Genes]
  T308_06245: phosphofructokinase [K00882; EC 2.7.1.56]
  T308_01610: N-acetylgalactosamine PTS system EIIA component [K02744; EC 2.7.1.-]
  T308_01620: N-acetylgalactosamine PTS system EIIB component [K02745; EC 2.7.1.-]
  T308_01625: N-acetylgalactosamine PTS system EIIC component [K02746]
  T308_01630: N-acetylgalactosamine PTS system EIID component [K02747]
  T308_02730: beta-glucoside PTS system EIICBA component [K02757; EC 2.7.1.-]
  T308_01210: PTS cellobiose transporter subunit IIA [K02759; EC 2.7.1.196, 2.7.1.205]
  T308_01545: PTS lactose transporter subunit IIA [K02759; EC 2.7.1.196, 2.7.1.205]
  T308_09585: PTS cellobiose transporter subunit IIA [K02759; EC 2.7.1.196, 2.7.1.205]
  T308_01215: PTS lactose transporter subunit IIB [K02760; EC 2.7.1.196, 2.7.1.205]
  celB (T308_01535): PTS cellbiose transporter subunit IIC [K02760; EC 2.7.1.196, 2.7.1.205]
  T308_09580: PTS lactose transporter subunit IIB [K02760; EC 2.7.1.196, 2.7.1.205]
  T308_01220: PTS cellobiose transporter subunit IIC [K02761]
  celD (T308_01555): PTS cellobiose transporter subunit IIC [K02761]
  T308_07370: PTS fructose transporter subunit IIA [K02768; EC 2.7.1.202]
  T308_07365: PTS fructose transporter subunit IIB [K02769; EC 2.7.1.202]
  T308_06240: PTS fructose transporter subunit IIC [K02770; EC 2.7.1.202]
  T308_07360: PTS fructose transporter subunit IIC [K02770; EC 2.7.1.202]
  T308_07680: PTS glucose transporter subunit IIBC [K02779; EC 2.7.1.199]
  T308_04865: phosphocarrier protein HPr [K02784]
  T308_02300: PTS lactose transporter subunit IIA [K02786; EC 2.7.1.207]
  T308_04825: PTS lactose transporter subunit IIA [K02786; EC 2.7.1.207]
  T308_02310: PTS lactose transporter subunit IIBC [K02788; EC 2.7.1.207]
  T308_04830: PTS lactose transporter subunit IIBC [K02788; EC 2.7.1.207]
  T308_00250: PTS fructose transporter subunit IIA [K02793; EC 2.7.1.191]
  T308_10375: PTS mannose transporter subunit IIA [K02793; EC 2.7.1.191]
  T308_01390: PTS mannose transporter subunit IIAB [K02794; EC 2.7.1.191]
  T308_00240: PTS fructose transporter subunit IIC [K02795]
  T308_01385: PTS mannose transporter subunit IIC [K02795]
  T308_00245: PTS fructose transporter subunit IID [K02796]
  T308_01380: PTS mannose transporter subunit IID [K02796]
  T308_10360: PTS sugar transporter [K02796]
  T308_07865: PTS sucrose transporter subunit IIABC [K02810; EC 2.7.1.211]
  T308_08555: PTS trehalose transporter subunit IIABC [K02819; EC 2.7.1.201]
  T308_09640: PTS ascorbate transporter subunit IIA [K02821; EC 2.7.1.194]
  T308_09645: PTS ascorbate transporter subunit IIB [K02822; EC 2.7.1.194]
  T308_10210: PTS lactose transporter subunit IIB [K02822; EC 2.7.1.194]
  T308_04870: phosphoenolpyruvate-protein phosphotransferase [K08483; EC 2.7.3.9]
  T308_03545: PTS glucose transporter subunit IIABC [K20108; EC 2.7.1.208]
  T308_03030: PTS fructose transporter subunit IIA [K20112; EC 2.7.1.204]
  T308_04775: PTS fructose transporter subunit IIA [K20112; EC 2.7.1.204]
  T308_03035: PTS fructose transporter subunit IIB [K20113; EC 2.7.1.204]
  T308_04780: PTS fructose transporter subunit IIB [K20113; EC 2.7.1.204]
  T308_03040: galactose PTS system EIIC component [K20114]
